One subsystem of AGORA2 Bacillus cereus AH1272, a genome-scale metabolic model of Bacillus cereus AH1272, version 2.01: 4 reactions and 1 gene.

1. 1,7-dimethylxanthine:oxygen oxidoreductase
   H2O + O2 + Paraxanthine => 1,7-Dimethyluric acid + Hydrogen peroxide  (cytosol)
   Genes: WP_000917714.1

2. 1-methylxanthine:oxygen oxidoreductase
   1-Methylxanthine + H2O + O2 => 1-Methyluric acid + Hydrogen peroxide  (cytosol)
   Genes: WP_000917714.1

3. 3,7-dimethylxanthine:oxygen oxidoreductase
   3,7-Dimethylxanthine + H2O + O2 => 3,7-Dimethyluric acid + Hydrogen peroxide  (cytosol)
   Genes: WP_000917714.1

4. 7-methylxanthine:oxygen oxidoreductase
   7-Methylxanthine + H2O + O2 => 7-Methyluric acid + Hydrogen peroxide  (cytosol)
   Genes: WP_000917714.1

Subsystem: Caffeine metabolism